One subsystem of AGORA2 Streptococcus sp GMD5S, a genome-scale metabolic model of Streptococcus sp GMD5S, version 2.01: 4 reactions and 1 gene.

- Farnesyl diphosphate + 3 Isopentenyl diphosphate → all-trans-Hexaprenyl diphosphate + 3 Diphosphate in the cytosol. Hexaprenyl-pyrophosphate-synthase (EC 2.5.1.83), no gene assigned.
- all-trans-Hexaprenyl diphosphate + Isopentenyl diphosphate → all-trans-Heptaprenyl diphosphate + Diphosphate in the cytosol. trans-hexaprenyltranstransferase (EC 2.5.1.30), no gene assigned.
- all-trans-Heptaprenyl diphosphate + Isopentenyl diphosphate → all-trans-Octaprenyl diphosphate + Diphosphate in the cytosol. all-trans-Heptaprenyltransferase (EC 2.5.1.90), no gene assigned.
- 2-C-methyl-D-erythritol 4-phosphate + CTP + H+ → 4-(cytidine 5-diphospho)-2-C-methyl-D-erythritol + Diphosphate in the cytosol. 2-C-methyl-D-erythritol 4-phosphate cytidylyltransferase (EC 2.7.7.60), encoded by GMD5S_RS0205360.

Subsystem: Terpenoid backbone biosynthesis